bsubtilis (hollowjellyfish0405/GEM-Analysis-gapseq-AlphaGEM-Zebrafish): glucosinolate biosynthesis from tetrahomomethionine
Organism: an organism or community that the file does not name
7 reactions and 4 genes.

1. L-Cysteine hydrogen-sulfide-lyase (deaminating; pyruvate-forming) (rxn00566_c0), EC 4.4.1.1, 4.2.1.15
   H2O + L-Cysteine → H+ + Pyruvate + NH3 + H2S  (cytosol)
   Genes: sp_O05394_O05394 or sp_O31631_O31631 or sp_O31632_O31632 or sp_Q08432_Q08432

2. L-Cystine L-Cysteine-lyase (deaminating) (rxn01735_c0), EC 4.4.1.1, 4.2.1.15
   H2O + L-Cystine ⇌ Pyruvate + NH3 + Thiocysteine  (cytosol)
   Genes: sp_O05394_O05394 or sp_O31631_O31631 or sp_O31632_O31632 or sp_Q08432_Q08432

3. Cystathionine L-homocysteine-lyase (deaminating) (rxn00950_c0), EC 4.4.1.13, 4.4.1.6, 4.4.1.8
   H2O + Cystathionine → Pyruvate + NH3 + Homocysteine  (cytosol)
   Genes: sp_O05394_O05394 or sp_O31631_O31631 or sp_O31632_O31632 or sp_Q08432_Q08432

4. Selenocystathionine L-homocysteine-lyase (deaminating) (rxn03379_c0), EC 4.4.1.13, 4.4.1.6, 4.4.1.8
   H2O + Selenocystathionine → Pyruvate + NH3 + Selenohomocysteine  (cytosol)
   Genes: sp_O05394_O05394 or sp_O31631_O31631 or sp_O31632_O31632 or sp_Q08432_Q08432

5. S-Alkyl-L-cysteine alkylthiol-lyase (deaminating) (rxn06282_c0), EC 4.4.1.13, 4.4.1.6, 4.4.1.8
   H2O + H+ + S-Alkyl-L-cysteine → Pyruvate + NH3 + Alkyl thiol  (cytosol)
   Genes: sp_O05394_O05394 or sp_O31631_O31631 or sp_O31632_O31632 or sp_Q08432_Q08432

6. RS-CH2-CH(NH3+)COO- thiol-lyase (deaminating) (rxn06404_c0), EC 4.4.1.13, 4.4.1.6, 4.4.1.8
   H2O + H+ + S-Aryl-L-cysteine → Pyruvate + NH3 + RSH  (cytosol)
   Genes: sp_O05394_O05394 or sp_O31631_O31631 or sp_O31632_O31632 or sp_Q08432_Q08432

7. L-cystathionine L-homocysteine-lyase (deaminating; pyruvate-forming) (rxn15166_c0), EC 4.4.1.13, 4.4.1.6, 4.4.1.8
   H2O + (2R)-2-azaniumyl-4-{[(2R)-2-azaniumyl-2-carboxylatoethyl]sulfanyl}butanoate → Pyruvate + NH3 + Homocysteine  (cytosol)
   Genes: sp_O05394_O05394 or sp_O31631_O31631 or sp_O31632_O31632 or sp_Q08432_Q08432